One subsystem of AraGEM (desmondlun/MOST), a genome-scale metabolic model of Arabidopsis thaliana: 4 reactions and 4 genes.

- Acetaldehyde + Pyruvate_c ⇌ 4-Hydroxy-2-oxopentanoate in the cytosol. threonine aldolase family protein (EC 4.1.3.39), no gene assigned.
- Acetoacetate + Fumarate ⇌ 4-Fumarylacetoacetate + H2O_c in the cytosol. fumarylacetoacetase, putative (EC 3.7.1.2), encoded by AT1G12050.
- Phenylacetonitrile + 2 H2O_c → Phenylacetic acid + NH3_c in the cytosol. NIT2 (NITRILASE 2) (EC 3.5.5.1), encoded by NIT2 or NIT3 or NIT4.
- Homogentisate + Oxygen_c → 4-Maleylacetoacetate in the cytosol. homogentisate 1,2-dioxygenase (EC 1.13.11.5), no gene assigned.

Subsystem: Styrene degradation